Starch and sucrose metabolism in Streptococcus mutans TCI 177
Subsystem of AGORA2 Streptococcus mutans TCI 177, a genome-scale metabolic model of Streptococcus mutans TCI 177, version 2.01. It holds 19 reactions and 12 genes.

reaction | equation | compartment | EC | gene rule | PMID
AMALT1: Amylomaltase (maltotriose) | Maltose + maltotriose → D-glucose + Maltotetraose | cytosol | 2.4.1.25 | K9C_RS0106975 | -
MADGBG: beta-glucosidase (methyl-alpha-D-glucoside) | H2O + alpha-Methyl-D-glucoside ⇌ D-glucose + methanol | cytosol | 3.2.1.21 | K9C_RS0104365 | -
MBDGBG: beta-glucosidase | H2O + beta-Methylglucoside ⇌ D-glucose + methanol | cytosol | 3.2.1.21 | K9C_RS0104365 | -
S1FBFRCTSLT: Sucrose:sucrose 1F-beta-D-fructosyltransferase | 2 Sucrose ⇌ 1F-beta-D-Fructosylsucrose + D-glucose | cytosol | - | WP_019321189.1 or K9C_RS0102040 | -
AMALT2: Amylomaltase (maltotetraose) | Maltose + Maltotetraose → D-glucose + maltopentaose | cytosol | 2.4.1.25 | K9C_RS0106975 | -
AMALT3: Amylomaltase (maltopentaose) | Maltose + maltopentaose → D-glucose + Maltohexaose | cytosol | 2.4.1.25 | K9C_RS0106975 | -
AMALT4: Amylomaltase (maltohexaose) | Maltose + Maltohexaose → D-glucose + maltoheptaose | cytosol | 2.4.1.25 | K9C_RS0106975 | -
MLTP3: Maltodextrin phosphorylase (maltoheptaose) | maltoheptaose + phosphate ⇌ D-Glucose 1-phosphate + Maltohexaose | cytosol | 2.4.1.1 | I6L88_RS01920 or K9C_RS0106970 | -
G16BPS: 3 phospho D glyceroyl phosphate alpha D glucose 1 phosphate 6 phosphotransferase | 3-Phospho-D-glyceroyl phosphate + D-Glucose 1-phosphate ⇌ 3-Phospho-D-glycerate + Alpha-D-Glucose 1,6-bisphosphate | cytosol | - | K9C_RS0105360 | -
MLTP1: Maltodextrin phosphorylase (maltopentaose) | maltopentaose + phosphate ⇌ D-Glucose 1-phosphate + Maltotetraose | cytosol | 2.4.1.1 | I6L88_RS01920 or K9C_RS0106970 | -
MLTP2: Maltodextrin phosphorylase (maltohexaose) | Maltohexaose + phosphate ⇌ D-Glucose 1-phosphate + maltopentaose | cytosol | 2.4.1.1 | I6L88_RS01920 or K9C_RS0106970 | -
AMY1e: Alpha-Amylase, Extracellular (Strch1 -> Strch2) | 8 H2O + starch, structure 1 (1,6-{7[1,4-Glc], 4[1,4-Glc]}) → 8 D-glucose + starch, structure 2 (1,6-{2[1,4-Glc], [1,4-Glc]}) | extracellular space | - | - | -
O16G2e: Oligo-1, 6-Glucosidase (Strch2 ->Strch3), Extracellular | H2O + starch, structure 2 (1,6-{2[1,4-Glc], [1,4-Glc]}) → D-glucose + Maltose | extracellular space | - | - | -
BGLA: 1,4-beta-D-Glucan glucohydrolase | cellobiose + H2O → 2 D-glucose | cytosol | 3.2.1.21 | K9C_RS0104365 | -
FFSD: beta-fructofuranosidase | H2O + Sucrose 6-phosphate → D-Fructose + D-Glucose 6-phosphate | cytosol | 3.2.1.26 | K9C_RS0100340 | -
GLCS1: glycogen synthase (ADPGlc) | ADP alpha-D-glucoside(2-) → ADP + Glycogen + H+ | cytosol | 2.4.1.21 | K9C_RS0106845 | -
GLCP: glycogen phosphorylase | Glycogen + phosphate → D-Glucose 1-phosphate | cytosol | - | (K9C_RS0106970 or I6L88_RS01920) or (WP_002262947.1 or K9C_RS0106840) | -
MALT6PH: maltose-6-phosphate hydrolase | H2O + Maltose 6-phosphate → D-Glucose 6-phosphate + D-glucose | cytosol | 3.2.1.122 | - | -
TRE6PH: trehalose-6-phosphate hydrolase | H2O + alpha,alpha-Trehalose 6-phosphate → D-Glucose 6-phosphate + D-glucose | cytosol | 3.2.1.93 | K9C_RS0109055 | -